Cardiolipin Biosynthesis CL(a-13:0/a-17:0/i-16:0/i-15:0)[rac] (SMP0418878)

Organism: Mus musculus
Category: Metabolite Pathway / Metabolic

Summary
Cardiolipin (CL) is an important component of the inner mitochondrial membrane where it constitutes about 20% of the total lipid composition. It is essential for the optimal function of numerous enzymes that are involved in mitochondrial energy metabolism (Wikipedia). Cardiolipin biosynthesis occurs mainly in the mitochondria, but there also exists an alternative synthesis route for CDP-diacylglycerol that takes place in the endoplasmic reticulum. This second route may supplement this pathway. All membrane-localized enzymes are coloured dark green in the image. First, dihydroxyacetone phosphate (or glycerone phosphate) from glycolysis is used by the cytosolic enzyme glycerol-3-phosphate dehydrogenase [NAD(+)] to synthesize sn-glycerol 3-phosphate. Second, the mitochondrial outer membrane enzyme glycerol-3-phosphate acyltransferase esterifies an acyl-group to the sn-1 position of sn-glycerol 3-phosphate to form 1-acyl-sn-glycerol 3-phosphate (lysophosphatidic acid or LPA). Third, the enzyme 1-acyl-sn-glycerol-3-phosphate acyltransferase converts LPA into phosphatidic acid (PA or 1,2-diacyl-sn-glycerol 3-phosphate) by esterifying an acyl-group to the sn-2 position of the glycerol backbone. PA is then transferred to the inner mitochondrial membrane to continue cardiolipin synthesis. Fourth, magnesium-dependent phosphatidate cytidylyltransferase catalyzes the conversion of PA into CDP-diacylglycerol. Fifth, CDP-diacylglycerol--glycerol-3-phosphate 3-phosphatidyltransferase synthesizes phosphatidylglycerophosphate (PGP). Sixth, phosphatidylglycerophosphatase and protein-tyrosine phosphatase dephosphorylates PGP to form phosphatidylglycerol (PG). Last, cardiolipin synthase catalyzes the synthesis of cardiolipin by transferring a phosphatidyl group from a second CDP-diacylglycerol to PG. It requires a divalent metal cation cofactor.

References
PMID 3027100, PMID 3755721, PMID 3015943, PMID 1721057, PMID 16682971, PMID 16141072